Path2Models BMID000000142753: Arginine and proline metabolism
Organism: Bdellovibrio exovorus JSS
28 reactions and 15 genes.
The model assigns no subsystems; reactions are grouped by the KEGG pathway of their KEGG reaction, so a group may be only a fragment of its pathway. Arrows are two-way because the pipeline did not curate directions.

- H(+) + L-glutamine zwitterion + ADP + phosphate ⇌ NH4(+) + ATP + L-glutamate in the intracellular. L-Glutamate:ammonia ligase (ADP-forming) (EC 6.3.1.2), encoded by A11Q_1691. KEGG R00253.
- H2O + NAD(+) + L-glutamate ⇌ H(+) + NADH(2-) + NH4(+) + 2-oxoglutarate in the intracellular. L-glutamate:NAD+ oxidoreductase (deaminating) (EC 1.4.1.2, 1.4.1.3, 1.4.1.4), encoded by A11Q_675 or A11Q_2074. KEGG R00243.
- H2O + NADP(+) + L-glutamate ⇌ H(+) + NH4(+) + 2-oxoglutarate + NADPH in the intracellular. L-Glutamate:NADP+ oxidoreductase (deaminating) (EC 1.4.1.13, 1.4.1.2, 1.4.1.3, 1.4.1.4), encoded by A11Q_675 or A11Q_2074. KEGG R00248.
- 2-oxoglutarate + 4-hydroxy-L-glutamate(1-) ⇌ L-glutamate + D-4-hydroxy-2-oxoglutarate in the intracellular. L-erythro-4-hydroxyglutamate:2-oxoglutarate aminotransferase (EC 2.6.1.1, 2.6.1.23), encoded by A11Q_2074. KEGG R05052.
- 4-hydroxy-L-glutamate(1-) + oxaloacetate ⇌ D-4-hydroxy-2-oxoglutarate + D-aspartate(1-) in the intracellular. D-Aspartate:2-oxoglutarate aminotransferase (EC 2.6.1.21), encoded by A11Q_2074. KEGG R05053.
- 2 H2O + (S)-1-pyrroline-5-carboxylate + NAD(+) ⇌ H(+) + NADH(2-) + L-glutamate in the intracellular. (S)-1-pyrroline-5-carboxylate:NAD+ oxidoreductase (EC 1.5.1.-, 1.5.1.12), encoded by A11Q_1658. KEGG R00707.
- 2 H2O + (S)-1-pyrroline-5-carboxylate + NADP(+) ⇌ H(+) + NADPH + L-glutamate in the intracellular. (S)-1-pyrroline-5-carboxylate:NADP+ oxidoreductase (EC 1.5.1.12), encoded by A11Q_1658. KEGG R00708.
- H2O + L-glutamic 5-semialdehyde zwitterion + NAD(+) ⇌ 2 H(+) + NADH(2-) + L-glutamate in the intracellular. L-Glutamate 5-semialdehyde:NAD+ oxidoreductase (EC 1.5.1.12), encoded by A11Q_1658. KEGG R00245.
- ATP + L-glutamate ⇌ L-gamma-glutamyl phosphate(2-) + ADP in the intracellular. ATP:L-glutamate 5-phosphotransferase (EC 2.7.2.11), encoded by A11Q_1589. KEGG R00239.
- H(+) + L-gamma-glutamyl phosphate(2-) + NADPH ⇌ L-glutamic 5-semialdehyde zwitterion + NADP(+) + phosphate in the intracellular. L-glutamate-5-semialdehyde:NADP+ 5-oxidoreductase (phosphorylating) (EC 1.2.1.41), encoded by A11Q_1590. KEGG R03313.
- 2 H(+) + (S)-1-pyrroline-5-carboxylate + NADPH ⇌ L-proline + NADP(+) in the intracellular. L-Proline:NADP+ 5-oxidoreductase (EC 1.5.1.2), encoded by A11Q_527 or A11Q_1658. KEGG R01251.
- H(+) + H(+) + NADPH + 1-pyrroline-3-hydroxy-5-carboxylate ⇌ NADP(+) + trans-4-hydroxy-L-proline zwitterion in the intracellular. trans-4-Hydroxy-L-proline:NADP+ 5-oxidoreductase (EC 1.5.1.12, 1.5.1.2), encoded by A11Q_527. KEGG R03293.
- H(+) + H(+) + NADH(2-) + 1-pyrroline-3-hydroxy-5-carboxylate ⇌ NAD(+) + trans-4-hydroxy-L-proline zwitterion in the intracellular. trans-4-Hydroxy-L-proline:NAD+ 5-oxidoreductase (EC 1.5.1.12, 1.5.1.2), encoded by A11Q_527. KEGG R03291.
- H(+) + FADH2 + 1-pyrroline-3-hydroxy-5-carboxylate ⇌ trans-4-hydroxy-L-proline zwitterion + FAD in the intracellular. trans-4-Hydroxy-L-proline:(acceptor) oxidoreductase (EC 1.5.-.-, 1.5.1.12, 1.5.99.8), encoded by A11Q_527. KEGG R03295.
- H(+) + H(+) + NADH(2-) + (S)-1-pyrroline-5-carboxylate ⇌ L-proline + NAD(+) in the intracellular. L-Proline:NAD+ 5-oxidoreductase (EC 1.5.1.2, 1.5.99.8), encoded by A11Q_527 or A11Q_1658. KEGG R01248.
- 2 H2O + NAD(+) + 1-pyrroline-3-hydroxy-5-carboxylate ⇌ H(+) + NADH(2-) + 4-hydroxy-L-glutamate(1-) in the intracellular. L-1-Pyrroline-3-hydroxy-5-carboxylate:NAD+ oxidoreductase (EC 1.5.1.-, 1.5.1.12), encoded by A11Q_1658. KEGG R04444.
- 2 H2O + NADP(+) + 1-pyrroline-3-hydroxy-5-carboxylate ⇌ H(+) + 4-hydroxy-L-glutamate(1-) + NADPH in the intracellular. L-1-Pyrroline-3-hydroxy-5-carboxylate:NADP+ oxidoreductase (EC 1.5.1.12), encoded by A11Q_1658. KEGG R04445.
- H2O + L-4-hydroxyglutamate semialdehyde + NAD(+) ⇌ 2 H(+) + NADH(2-) + 4-hydroxy-L-glutamate(1-) in the intracellular. L-erythro-4-Hydroxyglutamate:NAD+ oxidoreductase (EC 1.5.1.12, 1.5.99.8), encoded by A11Q_1658. KEGG R05051.
- 2 H(+) + NADH(2-) + N-(3-carboxylatopropanoyl)-L-glutamate(3-) ⇌ N-succinyl-L-glutamic 5-semialdehyde(2-) + H2O + NAD(+) in the intracellular. N-succinyl-L-glutamate 5-semialdehyde:NAD+ oxidoreductase (EC 1.2.1.71), encoded by A11Q_2358. KEGG R05049.
- H(+) + AH2 + (S)-1-pyrroline-5-carboxylate ⇌ L-proline + an oxidized electron acceptor in the intracellular. L-proline:(acceptor) oxidoreductase (EC 1.5.99.8), encoded by A11Q_1658 or A11Q_527. KEGG R01253.
- H2O + a peptide ⇌ L-proline + a peptide in the intracellular. R00135 (EC 3.4.11.5), encoded by A11Q_487. KEGG R00135.
- H2O + L-glutamine zwitterion ⇌ NH4(+) + L-glutamate in the intracellular. L-Glutamine amidohydrolase (EC 1.4.1.13, 1.4.7.1, 3.5.1.2, 3.5.1.38, 4.3.3.6, 6.3.5.4, 6.3.5.5), encoded by A11Q_1691. KEGG R00256.
- H(+) + CoA + N(2)-(3-carboxylatopropionyl)-L-arginine(1-) ⇌ L-argininium(1+) + succinyl-CoA(5-) in the intracellular. succinyl-CoA:L-arginine N2-succinyltransferase (EC 2.3.1.109), encoded by A11Q_2359. KEGG R00832.
- H2O + L-argininium(1+) ⇌ L-ornithinium(1+) + urea in the intracellular. L-Arginine amidinohydrolase (EC 3.5.3.1), encoded by A11Q_2171. KEGG R00551.
- H2O + agmatinium(2+) ⇌ urea + putrescine in the intracellular. Agmatine amidinohydrolase (EC 3.5.3.11), encoded by A11Q_2237 or A11Q_500. KEGG R01157.
- H(+) + spermidine(3+) + 5'-S-methyl-5'-thioadenosine ⇌ putrescine + S-adenosylmethioninaminium in the intracellular. S-adenosylmethioninamine:putrescine 3-aminopropyltransferase (EC 2.5.1.16), encoded by A11Q_2292. KEGG R01920.
- H(+) + 5'-S-methyl-5'-thioadenosine + spermine(4+) ⇌ spermidine(3+) + S-adenosylmethioninaminium in the intracellular. S-adenosylmethioninamine:spermidine 3-aminopropyltransferase (EC 2.5.1.16, 2.5.1.22), encoded by A11Q_2292. KEGG R02869.
- H(+) + L-argininium(1+) ⇌ CO(2) + agmatinium(2+) in the intracellular. L-arginine carboxy-lyase (agmatine-forming) (EC 4.1.1.19), encoded by A11Q_2232. KEGG R00566.

Genes: A11Q_675, A11Q_2074, A11Q_1691, A11Q_1658, A11Q_2292, A11Q_2171, A11Q_527, A11Q_487, A11Q_2232, A11Q_2237, A11Q_500, A11Q_2359, A11Q_2358, A11Q_1589, A11Q_1590